Pyrimidine metabolism in Gardnerella vaginalis
Subsystem of 2702.101 (emmamglass/bacterialvaginosis_interactions), a genome-scale metabolic model of Gardnerella vaginalis. It holds 34 reactions and 34 genes.
The model file names no subsystems; reactions are grouped by the subsystem or pathway that their identifiers have in BiGG, VMH, KEGG or MetaCyc, so a group may be only a fragment of its pathway.
Gene identifiers with a prefix, such as gva:HMPREF0424_0925, appear to be sequence matches in KEGG and can belong to other species.

1. ODCase, EC 4.1.1.23
   Orotidylic acid + H+ -> UMP + CO2  (cytosol)
   Genes: gva:HMPREF0424_0925 or gvg:HMPREF0421_20759

2. Ump Kinase, EC 2.7.4.14, 2.7.4.22, 2.7.4.4
   ATP + H+ + UMP <-> ADP + UDP  (cytosol)
   Genes: gvg:HMPREF0421_20809 or cez:CBP52_04875

3. Rxnqt-4150, EC 3.1.3.5
   H2O + UMP -> Phosphate + Uridine  (cytosol)
   Genes: bih:BIP78_1623

4. Uridine:Phosphate Alpha-D-Ribosyltransferase, EC 2.4.2.2, 2.4.2.3
   Uridine + Phosphate <-> Uracil + Ribose 1-phosphate  (cytosol)
   Genes: psyt:DSAG12_03462

5. deoxyuridine:orthophosphate 2-deoxy-D-ribosyltransferase, EC 2.4.2.1, 2.4.2.23, 2.4.2.3
   Deoxyuridine + Phosphate <-> Uracil + deoxyribose-1-phosphate  (cytosol)
   Genes: psyt:DSAG12_03462

6. UMP diphosphorylase, EC 2.4.2.9
   Uracil + PRPP -> PPi + H+ + UMP  (cytosol)
   Genes: gvg:HMPREF0421_20089

7. dTTP:uridine 5'-phosphotransferase, EC 2.7.1.48
   Uridine + TTP <-> H+ + UMP + dTDP  (cytosol)

8. Thymidylate Kinase, EC 2.7.4.12, 2.7.4.13, 2.7.4.9
   ATP + H+ + dTMP <-> dTDP + ADP  (cytosol)
   Genes: gva:HMPREF0424_1272

9. P1,P4-Bis(5'-Uridyl)-Tetraphosphate Uridylohydrolase, EC 3.6.1.17
   UppppU + H2O -> UTP + H+ + UMP  (cytosol)
   Genes: pas:Pars_2202 or tth:TT_C1859

10. CTP synthase, EC 6.3.4.2
   H2O + ATP + L-Glutamine + UTP -> ADP + Phosphate + L-Glutamate + CTP + 2 H+  (cytosol)
   Genes: gvg:HMPREF0421_21084

11. CTP aminohydrolase, EC 3.5.4.13
   H2O + CTP + H+ <-> NH3 + UTP  (cytosol)
   Genes: gva:HMPREF0424_1348

12. Utp:Ammonia Ligase (Adp-Forming), EC 6.3.4.2
   ATP + NH3 + UTP -> ADP + Phosphate + CTP + 2 H+  (cytosol)
   Genes: gvg:HMPREF0421_21084

13. OPRT, EC 2.4.2.10
   PPi + H+ + Orotidylic acid <-> PRPP + Orotate  (cytosol)
   Genes: gvh:HMPREF9231_0811 or bla:BLA_0674

14. (S)-dihydroorotate:quinone oxidoreductase, EC 1.3.5.2
   S-Dihydroorotate + Chinone <-> Orotate + Quinol  (cytosol)
   Genes: gva:HMPREF0424_0305

15. (S)-Dihydroorotate:Nad+ Oxidoreductase, EC 1.3.1.14, 1.3.3.2
   NAD + S-Dihydroorotate <-> NADH + H+ + Orotate  (cytosol)
   Genes: mmet:MCMEM_1677 or gva:HMPREF0424_0923

16. ATP:pseudouridine 5'-phosphotransferase, EC 2.7.1.83
   Pseudouridine + ATP <-> Pseudouridine 5'-phosphate + ADP + H+  (cytosol)
   Genes: gva:HMPREF0424_0317

17. CARBPSYN-RXN, EC 6.3.5.5
   H2O + 2 ATP + L-Glutamine + H2CO3 -> Carbamoylphosphate + 2 ADP + Phosphate + L-Glutamate + 2 H+  (cytosol)
   Genes: gvg:HMPREF0421_20757 or haxi:HAALTHF_04080n or gvh:HMPREF9231_0806

18. ASPCARBTRANS-RXN, EC 2.1.3.2
   L-Aspartate + Carbamoylphosphate -> Phosphate + H+ + N-Carbamoyl-L-aspartate  (cytosol)
   Genes: gva:HMPREF0424_0927

19. Dihydroorotase, EC 3.5.2.3
   N-Carbamoyl-L-aspartate + H+ <-> H2O + S-Dihydroorotate  (cytosol)
   Genes: gva:HMPREF0424_0926

20. Cytidine-5'-Monophosphate Phosphoribohydrolase, EC 3.2.2.10
   H2O + CMP <-> Cytosine + alpha-D-Ribose 5-phosphate  (cytosol)
   Genes: lus:E5843_10880

21. Dctp Deaminase, EC 3.5.4.13
   dCTP + H2O + H+ <-> dUTP + NH3  (cytosol)
   Genes: gva:HMPREF0424_1348

22. Dutp Pyrophosphatase, EC 3.6.1.19, 3.6.1.23
   H2O + dUTP -> PPi + 2 H+ + dUMP  (cytosol)
   Genes: gva:HMPREF0424_0340 or cst:CLOST_0588 or gva:HMPREF0424_0703

23. 5,10-Methylenetetrahydrofolate:dUMP C-methyltransferase, EC 2.1.1.45
   5-10-Methylenetetrahydrofolate + dUMP -> dTMP + Dihydrofolate  (cytosol)
   Genes: gva:HMPREF0424_0404

24. 5'-nucleotidase (dTMP), EC 3.1.3.35, 3.1.3.5
   H2O + dTMP -> Thymidine + Phosphate  (cytosol)
   Genes: bih:BIP78_1623

25. ATP:dUMP phosphotransferase, EC 2.7.4.4, 2.7.4.9
   ATP + H+ + dUMP <-> ADP + dUDP  (cytosol)
   Genes: gva:HMPREF0424_1272

26. 2'-Deoxyuridine 5'-diphosphate:oxidized-thioredoxin, EC 1.17.4.1
   UDP + trdrd <-> dUDP + trdox + H2O  (cytosol)
   Genes: naa:Nps_03390 or gva:HMPREF0424_0176 or gvh:HMPREF9231_0189

27. Atp:Dudp Phosphotransferase, EC 2.7.4.6
   ATP + dUDP <-> ADP + dUTP  (cytosol)

28. 2'-Deoxycytidine diphosphate:oxidized-thioredoxin 2'-oxidoreductase, EC 1.17.4.1
   CDP + trdrd <-> dCDP + H2O + trdox  (cytosol)
   Genes: naa:Nps_03390 or gva:HMPREF0424_0176 or gvh:HMPREF9231_0189

29. Cytidylate Kinase, EC 2.7.4.14, 2.7.4.25
   dCMP + ATP + H+ <-> ADP + dCDP  (cytosol)
   Genes: cez:CBP52_04875

30. Thioredoxin Reductase (Nadph), EC 1.6.4.5, 1.8.1.9
   NADPH + H+ + trdox <-> NADP + trdrd  (cytosol)
   Genes: mcb:Mycch_2458 or tmar:MARIT_0467 or gvg:HMPREF0421_20118

31. 5'-Nucleotidase (Dump), EC 3.1.3.5
   H2O + dUMP -> Phosphate + Deoxyuridine  (cytosol)
   Genes: bih:BIP78_1623

32. Cytidylate Kinase, EC 2.7.4.14, 2.7.4.25
   ATP + CMP + H+ <-> ADP + CDP  (cytosol)
   Genes: cez:CBP52_04875

33. 5'-Nucleotidase (Dcmp), EC 3.1.3.-, 3.1.3.5
   H2O + dCMP -> Deoxycytidine + Phosphate  (cytosol)
   Genes: bih:BIP78_1623

34. Cytidine-5'-Monophosphate Phosphohydrolase, EC 3.1.3.5, 3.1.3.91
   H2O + CMP -> Cytidine + Phosphate  (cytosol)
   Genes: bih:BIP78_1623

Genes: gva:HMPREF0424_0305, gva:HMPREF0424_0404, gva:HMPREF0424_0925, gvg:HMPREF0421_20759, pas:Pars_2202, tth:TT_C1859, naa:Nps_03390, gva:HMPREF0424_0176, gvh:HMPREF9231_0189, mcb:Mycch_2458, tmar:MARIT_0467, gvg:HMPREF0421_20118, gva:HMPREF0424_1272, psyt:DSAG12_03462, gva:HMPREF0424_0926, gvg:HMPREF0421_20089, gvg:HMPREF0421_20809, cez:CBP52_04875, gvh:HMPREF9231_0811, bla:BLA_0674, gva:HMPREF0424_0317, gvg:HMPREF0421_21084, gvg:HMPREF0421_20757, haxi:HAALTHF_04080n, gvh:HMPREF9231_0806, lus:E5843_10880, gva:HMPREF0424_0927, gva:HMPREF0424_1348, mmet:MCMEM_1677, gva:HMPREF0424_0923, gva:HMPREF0424_0340, cst:CLOST_0588, gva:HMPREF0424_0703, bih:BIP78_1623